iYL1228 strain model KP9722: Pyruvate Metabolism
Organism: Klebsiella pneumoniae strain KP9722
8 reactions and 21 genes.

reaction | equation | compartment | EC | gene rule | PMID
Acetate kinase | Acetate + ATP C10H12N5O13P3 ⇌ Acetyl phosphate + ADP C10H12N5O10P2 | cytosol | 2.7.2.1, 2.7.2.15 | purT [KPN_02364] or ackA [KPN_02687] or tdcD [KPN_02293] | -
Phosphotransacetylase | Acetyl-CoA + Phosphate ⇌ Acetyl phosphate + CoA | cytosol | 2.3.1.8 | eutI [KPN_02792] or pta [KPN_02688] | -
Acetyl-CoA synthetase | Acetate + ATP C10H12N5O13P3 + CoA → Acetyl-CoA + AMP C10H12N5O7P + Diphosphate | cytosol | 6.2.1.1 | acs [KPN_04478] | -
Acetaldehyde dehydrogenase (acetylating) | Acetaldehyde + CoA + NAD+ ⇌ Acetyl-CoA + H+ + NADH | cytosol | 1.2.1.10 | adhE [KPN_02199] or mhpF [KPN_02118] | -
Alcohol dehydrogenase (ethanol) | Ethanol + NAD+ ⇌ Acetaldehyde + H+ + NADH | cytosol | 1.1.1.1, 1.1.1.71 | adhE [KPN_02199] or KPN_01952 | -
D-lactate dehydrogenase | D-Lactate + NAD+ ⇌ H+ + NADH + Pyruvate | cytosol | 1.1.1.28 | ldhA [KPN_01449] or dld [KPN_02569] | -
Pyruvate formate lyase | CoA + Pyruvate → Acetyl-CoA + Formate | cytosol | 2.3.1.54 | (yfiD [KPN_02902] and pflA [KPN_00930]) or (pflB [KPN_00931] and pflA [KPN_00930]) or (yfiD [KPN_02902] and pflA [KPN_00930] and pflB [KPN_00931]) | -
Formate-hydrogen lyase | Formate + H+ → CO2 + Hydrogen | cytosol | - | hycE [KPN_03058] and fdhF [KPN_04482] and hycF [KPN_03057] and hycB [KPN_03061] and hycC [KPN_03060] and hycG [KPN_03056] and hycD [KPN_03059] | -